KBase model GCF_000196255.1: Lysine degradation
Organism: Photobacterium profundum SS9
3 reactions and 3 genes.
The model file names no subsystems; reactions are grouped by the subsystem or pathway that their identifiers have in BiGG, VMH, KEGG or MetaCyc, so a group may be only a fragment of its pathway.

1. 6-Amino-2-oxohexanoate cyclation (rxn02916_c0)
   2-Oxo-6-aminocaproate → H2O + H+ + delta1-Piperideine-2-carboxylate  (cytosol)

2. L-Lysine 2,3-aminomutase (rxn00321_c0), EC 5.4.3.2
   L-Lysine ⇌ L-beta-Lysine  (cytosol)
   Genes: PBPR_RS17170

3. Butanoyl-CoA:(acceptor) 2,3-oxidoreductase (rxn00868_c0), EC 1.3.1.44, 1.3.8.1
   NADH + H+ + Crotonyl-CoA → NAD + Butyryl-CoA  (cytosol)
   Genes: PBPR_RS14830 and PBPR_RS12330